KBase model GCF_001465835.2: D-Alanine metabolism
Organism: Planococcus kocurii
3 reactions and 2 genes.
The model file names no subsystems; reactions are grouped by the subsystem or pathway that their identifiers have in BiGG, VMH, KEGG or MetaCyc, so a group may be only a fragment of its pathway.

reaction | equation | compartment | EC | gene rule | PMID
rxn00283_c0: alanine racemase | L-Alanine ⇌ D-Alanine | cytosol | 5.1.1.1 | AUO94_RS06095 | -
rxn00849_c0: D-Alanine:2-oxoglutarate aminotransferase | 2-Oxoglutarate + D-Alanine ⇌ Pyruvate + D-Glutamate | cytosol | 2.6.1.21 | AUO94_RS02510 | -
rxn00851_c0: D-AlanineD-Alanine ligase (ADP-forming) | ATP + 2 D-Alanine → ADP + Phosphate + H+ + Ala-Ala | cytosol | 6.3.2.4 | - | -

Genes: AUO94_RS02510, AUO94_RS06095